Pentose phosphate pathway in Gardnerella vaginalis
Subsystem of 2702.101 (emmamglass/bacterialvaginosis_interactions), a genome-scale metabolic model of Gardnerella vaginalis. It holds 13 reactions and 17 genes.
The model file names no subsystems; reactions are grouped by the subsystem or pathway that their identifiers have in BiGG, VMH, KEGG or MetaCyc, so a group may be only a fragment of its pathway.
Identifiers like gva:HMPREF0424_0185 are KEGG genes, often of other species, which seem to stand in for this genome's matching genes.

- NADP + beta-D-Glucose 6-phosphate ⇌ 6-phospho-D-glucono-1-5-lactone + NADPH + H+ in the cytosol. 6-phosphoglucose dehydrogenase (EC 1.1.1.49), encoded by gva:HMPREF0424_0185.
- H2O + 6-phospho-D-glucono-1-5-lactone ⇌ H+ + 6-Phospho-D-gluconate in the cytosol. 6-Phosphogluconolactonase (EC 3.1.1.31), encoded by gva:HMPREF0424_0183.
- 6-Phospho-D-gluconate + NADP ⇌ D-Ribulose5-phosphate + NADPH + CO2 in the cytosol. Phosphogluconate Dehydrogenase (Decarboxylating) (EC 1.1.1.351, 1.1.1.44), encoded by gva:HMPREF0424_0180 or snu:SPNA45_01674.
- ribose-5-phosphate ⇌ D-Ribulose5-phosphate in the cytosol. 5-phosphoribose isomerase (EC 5.3.1.6), encoded by gva:HMPREF0424_0296.
- D-Ribulose5-phosphate ⇌ D-Xylulose5-phosphate in the cytosol. Erythrose-4-Phosphate Epimerase (EC 5.1.3.1), encoded by gvh:HMPREF9231_0758.
- D-Xylulose5-phosphate + alpha-D-Ribose 5-phosphate ⇌ Glyceraldehyde3-phosphate + Sedoheptulose7-phosphate in the cytosol. Transketolase (EC 2.2.1.1), encoded by apv:Apar_0129 or gva:HMPREF0424_0902.
- D-Xylulose5-phosphate + D-Erythrose4-phosphate ⇌ 6-O-phosphonato-beta-D-fructofuranose + Glyceraldehyde3-phosphate in the cytosol. D-Fructose 6-phosphate:D-glyceraldehyde-3-phosphate glycolaldehyde transferase (EC 2.2.1.1), encoded by apv:Apar_0129 or gva:HMPREF0424_0902.
- Glyceraldehyde3-phosphate + Sedoheptulose7-phosphate ⇌ D-fructose-6-phosphate + D-Erythrose4-phosphate in the cytosol. Transaldolase (EC 2.2.1.2), encoded by gva:HMPREF0424_0903.
- Phosphate + D-Xylulose5-phosphate → H2O + Glyceraldehyde3-phosphate + Acetylphosphate in the cytosol. D-Xylulose 5-Phosphate D-Glyceraldehyde-3-Phosphate-Lyase (Adding Phosphate; Acetyl-Phosphate-Forming) (EC 4.1.2.22, 4.1.2.9), encoded by gvg:HMPREF0421_20576.
- Ribose 1-phosphate ⇌ alpha-D-Ribose 5-phosphate in the cytosol. Phosphoglucomutase (EC 5.4.2.2, 5.4.2.7), encoded by gvg:HMPREF0421_20388 or scou:SCORR_v1c07590.
- D-Ribose + ATP ⇌ ADP + H+ + ribose-5-phosphate in the cytosol. Ribokinase (EC 2.7.1.15), encoded by gvg:HMPREF0421_20202 or phau:PH4a_17015 or mbj:KQ51_01759.
- ATP + ribose-5-phosphate ⇌ PRPP + AMP + H+ in the cytosol. 5-phosphoribose pyrophosphorylase (EC 2.7.6.1), encoded by gvh:HMPREF9231_0378 or gva:HMPREF0424_1015.
- deoxyribose-5-phosphate + ADP + H+ ⇌ Thyminose + ATP in the cytosol. Deoxyribokinase (EC 2.7.1.15), encoded by gvg:HMPREF0421_20202 or phau:PH4a_17015 or mbj:KQ51_01759.

Genes: apv:Apar_0129, gva:HMPREF0424_0902, gva:HMPREF0424_0180, snu:SPNA45_01674, gvh:HMPREF9231_0378, gva:HMPREF0424_1015, gva:HMPREF0424_0185, gvg:HMPREF0421_20388, scou:SCORR_v1c07590, gvg:HMPREF0421_20576, gvg:HMPREF0421_20202, phau:PH4a_17015, mbj:KQ51_01759, gva:HMPREF0424_0183, gva:HMPREF0424_0903, gva:HMPREF0424_0296, gvh:HMPREF9231_0758